One subsystem of Path2Models BMID000000141722, a genome-scale metabolic model of Anaerococcus prevotii (strain ATCC 9321 / DSM 20548 / JCM 6508 / PC1): 12 reactions and 10 genes.
The model assigns no subsystems; reactions are grouped by the KEGG pathway of their KEGG reaction, so a group may be only a fragment of its pathway. Arrows are two-way because the pipeline did not curate directions.

- 2-oxoglutarate + L-phenylalanine ⇌ keto-phenylpyruvate + L-glutamate in the intracellular. L-Phenylalanine:2-oxoglutarate aminotransferase (EC 2.6.1.1, 2.6.1.24, 2.6.1.42, 2.6.1.5, 2.6.1.57, 2.6.1.58, 2.6.1.60, 2.6.1.7, 2.6.1.9), encoded by Apre_1502.
- H2O + NAD(+) + L-phenylalanine ⇌ H(+) + NADH(2-) + NH4(+) + keto-phenylpyruvate in the intracellular. L-phenylalanine:NAD+ oxidoreductase (deaminating) (EC 1.4.1.20, 1.4.1.9), encoded by Apre_1502.
- H(+) + NADH(2-) + 3-oxoadipyl-CoA(5-) ⇌ 3-hydroxyadipyl-CoA + NAD(+) in the intracellular. (S)-3-hydroxyacyl-CoA:NAD+ oxidoreductase (EC 1.1.1.157, 1.1.1.35), encoded by Apre_1169 or Apre_1176 or Apre_1352 or MetaCyc_GI6D_1413_MONOMER.
- H(+) + NADH(2-) + acetyl-CoA(4-) ⇌ CoA + acetaldehyde + NAD(+) in the intracellular. acetaldehyde:NAD+ oxidoreductase (CoA-acetylating) (EC 1.2.1.10), encoded by MetaCyc_GI6D_532_MONOMER or MetaCyc_GI6D_1195_MONOMER or MetaCyc_GI6D_1286_MONOMER.
- H2O + dioxygen + L-phenylalanine ⇌ NH4(+) + keto-phenylpyruvate + hydrogen peroxide in the intracellular. L-Phenylalanine:oxygen oxidoreductase (deaminating) (EC 1.4.3.2), encoded by Apre_1502.
- pyruvate + L-phenylalanine ⇌ keto-phenylpyruvate + L-alanine zwitterion in the intracellular. L-phenylalanine:pyruvate aminotransferase (EC 2.6.1.58), encoded by Apre_1502.
- H2O + oxepin-CoA ⇌ 3-oxo-5,6-dehydrosuberyl-CoA semialdehyde in the intracellular. 2-oxepin-2(3H)-ylideneacetyl-CoA hydrolyase (EC 3.7.1.16), no gene assigned.
- H2O + 3-oxo-5,6-dehydrosuberyl-CoA semialdehyde + NADP(+) ⇌ 2 H(+) + 3-oxo-5,6-dehydrosuberyl-CoA + NADPH in the intracellular. 3-oxo-5,6-dehydrosuberyl-CoA semialdehyde:NADP+ oxidoreductase (EC 1.17.1.7), no gene assigned.
- oxepin-CoA ⇌ 2-(1,2-epoxy-1,2-dihydrophenyl)acetyl-CoA in the intracellular. 2-(1,2-epoxy-1,2-dihydrophenyl)acetyl-CoA isomerase (EC 5.3.3.18), encoded by MetaCyc_GI6D_1414_MONOMER.
- H2O + 2-(1,2-epoxy-1,2-dihydrophenyl)acetyl-CoA + NADP(+) ⇌ H(+) + dioxygen + phenylacetyl-CoA(4-) + NADPH in the intracellular. phenylacetyl-CoA:oxygen oxidoreductase (1,2-epoxidizing) (EC 1.14.13.149), no gene assigned.
- diphosphate(3-) + AMP + phenylacetyl-CoA(4-) ⇌ CoA + ATP + phenylacetate in the intracellular. Phenylacetate:CoA ligase (EC 6.2.1.-, 6.2.1.30), no gene assigned.
- benzoate + glycine ⇌ N-benzoylglycine + H2O in the intracellular. N-Benzoylglycine amidohydrolase (EC 3.5.1.32), encoded by MetaCyc_GI6D_247_MONOMER.

Subsystem: Phenylalanine metabolism